AGORA2 Sarcina nov ERR2221290: Purine catabolism
Organism: Sarcina nov ERR2221290
9 reactions and 11 genes.

reaction | equation | compartment | EC | gene rule | PMID
5aizc decarboxylase | 5-amino-1-(5-phospho-D-ribosyl)imidazole-4-carboxylate + proton → 5-amino-1-(5-phospho-D-ribosyl)imidazole + Carbon dioxide | cytosol | 4.1.1.21 | (unknown gene and ERR2221290.contigs.RAST.CDS.2093) or ERR2221290.contigs.RAST.CDS.2093 | -
Adenosine Deaminase | Adenosine + Water + proton → Inosine + Ammonium | cytosol | 3.5.4.4 | ERR2221290.contigs.RAST.CDS.1059 | -
Purine-Nucleoside Phosphorylase (Inosine) | Inosine + hydrogenphosphate ⇌ Hypoxanthine + alpha-D-Ribose 1-phosphate | cytosol | 2.4.2.1, 2.4.2.15 | ERR2221290.contigs.RAST.CDS.1547 or ERR2221290.contigs.RAST.CDS.939 or ERR2221290.contigs.RAST.CDS.1048 | -
Purine-Nucleoside Phosphorylase (Deoxyinosine) | Deoxyinosine + hydrogenphosphate ⇌ 2-Deoxy-D-ribose 1-phosphate + Hypoxanthine | cytosol | 2.4.2.1, 2.4.2.4 | ERR2221290.contigs.RAST.CDS.1547 or ERR2221290.contigs.RAST.CDS.1048 or ERR2221290.contigs.RAST.CDS.939 | -
Purine-Nucleoside Phosphorylase (Deoxyadenosine) | 2-deoxyadenosine + hydrogenphosphate ⇌ 2-Deoxy-D-ribose 1-phosphate + Adenine | cytosol | 2.4.2.1 | ERR2221290.contigs.RAST.CDS.939 or ERR2221290.contigs.RAST.CDS.1048 or ERR2221290.contigs.RAST.CDS.1547 | -
Purine-Nucleoside Phosphorylase (Deoxyguanosine) | Deoxyguanosine + hydrogenphosphate ⇌ 2-Deoxy-D-ribose 1-phosphate + Guanine | cytosol | 2.4.2.1, 2.4.2.4 | ERR2221290.contigs.RAST.CDS.1048 or ERR2221290.contigs.RAST.CDS.939 or ERR2221290.contigs.RAST.CDS.1547 | -
Purine-Nucleoside Phosphorylase (Guanosine) | Guanosine + hydrogenphosphate ⇌ Guanine + alpha-D-Ribose 1-phosphate | cytosol | 2.4.2.1, 2.4.2.15 | ERR2221290.contigs.RAST.CDS.1547 or ERR2221290.contigs.RAST.CDS.1048 or ERR2221290.contigs.RAST.CDS.939 | -
5-Nucleotidase (IMP) | Water + IMP → Inosine + hydrogenphosphate | cytosol | 3.1.3.5, 3.1.3.99 | ERR2221290.contigs.RAST.CDS.2855 or ERR2221290.contigs.RAST.CDS.2856 | -
Xanthine phosphoribosyltransferase, reversible | Diphosphate + Xanthosine 5-phosphate ⇌ 5-Phospho-alpha-D-ribose 1-diphosphate + Xanthine | cytosol | 2.4.2.22, 2.4.2.8 | (ERR2221290.contigs.RAST.CDS.2846 or ERR2221290.contigs.RAST.CDS.73) or (ERR2221290.contigs.RAST.CDS.718 or ERR2221290.contigs.RAST.CDS.1433) | -

Genes: ERR2221290.contigs.RAST.CDS.2093, ERR2221290.contigs.RAST.CDS.1059, ERR2221290.contigs.RAST.CDS.2855, ERR2221290.contigs.RAST.CDS.2856, ERR2221290.contigs.RAST.CDS.939, ERR2221290.contigs.RAST.CDS.1048, ERR2221290.contigs.RAST.CDS.1547, ERR2221290.contigs.RAST.CDS.2846, ERR2221290.contigs.RAST.CDS.73, ERR2221290.contigs.RAST.CDS.718, ERR2221290.contigs.RAST.CDS.1433